Cofactor and Prosthetic Group Biosynthesis in Oryza sativa Japonica Group
Subsystem of No description (dengxiao01/model_contorl), a genome-scale metabolic model of Oryza sativa Japonica Group. It holds 26 reactions and 37 genes.
The model file names no subsystems; reactions are grouped by the subsystem or pathway that their identifiers have in BiGG, VMH, KEGG or MetaCyc, so a group may be only a fragment of its pathway.

1. mnxr103098, EC 4.1.1.36
   CO2 + (R)-4'-phosphopantetheine ⇌ H(+) + N-[(R)-4-phosphopantothenoyl]-L-cysteine  (generic compartment 1)
   Genes: HAL3;Os06g0199500;LOC_Os06g09910;B1172G12.27-1;OJ1147_D11.5-1;OsJ_20467
   Rhea 16793, 16794; KEGG R03269; MetaNetX MNXR103098

2. mnxr188696, EC 6.3.2.5
   CMP + diphosphate + H(+) + N-[(R)-4-phosphopantothenoyl]-L-cysteine ⇌ CTP + (R)-4'-phosphopantothenate + L-cysteine  (generic compartment 1)
   Genes: Os02g0575200;LOC_Os02g36550;OsJ_07236;P0703B01.18 or Os08g0176100;LOC_Os08g07880;OJ1134_B10.16;OsJ_36371
   Rhea 19397, 19398; KEGG R04231; MetaNetX MNXR188696

3. mnxr103050, EC 2.7.1.33
   H(+) + ADP + (R)-4'-phosphopantothenate ⇌ ATP + (R)-pantothenate  (generic compartment 1)
   Genes: Os06g0207000;LOC_Os06g09910;P0529B09.16 or Os09g0533100;LOC_Os09g36270;OJ1112_E07.4;P0515E01.23
   Rhea 16373, 16374; KEGG R03018; MetaNetX MNXR103050

4. mnxr102345, EC 6.3.2.1
   diphosphate + H(+) + AMP + (R)-pantothenate ⇌ beta-alanine + ATP + (R)-pantoate  (generic compartment 1)
   Genes: PANC;Os03g0851800;LOC_Os03g63490;OSJNBa0015N08.21
   Rhea 10912, 10913; KEGG R02473; MetaNetX MNXR102345

5. mnxr103400, EC 2.5.1.72
   H(+) + quinolinate + phosphate + 2 H2O ⇌ iminosuccinate + dihydroxyacetone phosphate  (generic compartment 1)
   Genes: Os12g0290150;LOC_Os12g19304
   Rhea 25888, 25889; KEGG R04292; MetaNetX MNXR103400

6. mnxr96094, EC 1.4.3.16
   L-aspartate + O2 ⇌ iminosuccinate + H2O2  (generic compartment 1)
   Genes: Os02g0134400;LOC_Os02g04170;P0585B01.16
   Rhea 25876, 25877; KEGG R00481; MetaNetX MNXR96094

7. mnxr146812, EC 1.-.-.-, 1.1.1.1, 1.1.1.284
   NADH + H(+) + S-formylglutathione ⇌ S-(hydroxymethyl)glutathione + NAD(+)  (generic compartment 1)
   Genes: Os02g0815500;LOC_Os02g57040;OsJ_008550;P0643F09.4
   Rhea 19985, 19986; KEGG R06983; MetaNetX MNXR146812

8. mnxr101882, EC 2.7.1.23
   H(+) + ADP + NADP(+) ⇌ ATP + NAD(+)  (generic compartment 1)
   Genes: Os01g0957000;LOC_Os01g72690;OJ1294_F06.11 or Os11g0191400;LOC_Os11g08670 or Os05g0388400;LOC_Os05g32210;OSJNBa0073E05.16
   Rhea 18629, 18630; KEGG R00104; MetaNetX MNXR101882

9. mnxr153163, EC 2.7.1.148
   4-CDP-2-C-methyl-D-erythritol 2-phosphate + H(+) + ADP ⇌ ATP + 4-CDP-2-C-methyl-D-erythritol  (generic compartment 1)
   Genes: ISPE;Os01g0802100;LOC_Os01g58790;OsJ_01815;P0003D09.29
   Rhea 18437, 18438; KEGG R05634; MetaNetX MNXR153163

10. mnxr153413, EC 1.1.1.267
   H(+) + 1-deoxy-D-xylulose 5-phosphate + NADPH ⇌ NADP(+) + 2-C-methyl-D-erythritol 4-phosphate  (generic compartment 1)
   Genes: DXR;Os01g0106900;LOC_Os01g01710;OsJ_00058;P0005A05.24;P0482C06.2
   Rhea 13717, 13718; KEGG R05688; MetaNetX MNXR153413

11. mnxr190914, EC 1.5.1.3, 1.5.1.5
   (6S)-5,6,7,8-tetrahydrofolate + NADP(+) ⇌ H(+) + 7,8-dihydrofolate + NADPH  (generic compartment 1)
   Genes: Os12g0446900;LOC_Os12g26060
   Rhea 15009, 15010; KEGG R00939; MetaNetX MNXR190914

12. mnxr188173, EC 2.7.6.5
   GTP + ATP ⇌ guanosine 3'-diphosphate 5'-triphosphate + AMP  (generic compartment 1)
   Genes: CRSH1;RELA2;Os05g0161200;LOC_Os05g06890;OsJ_17215;OSJNBa0034O12.15 or CRSH2;Os05g0161500;LOC_Os05g06920;OSJNBa0034O12.17 or CRSH3;Os05g0161800;LOC_Os05g06940;OSJNBb0099P06.1 or RSH1;Os03g0340900;LOC_Os03g22160;OsJ_10786 or RSH2;Os08g0457600;LOC_Os08g35620;OsJ_27564;P0493A04.9 or RSH3;Os09g0442600;LOC_Os09g27050;P0046G12.25
   Rhea 22088, 22089; KEGG R00429; MetaNetX MNXR188173

13. mnxr188235, EC 2.7.1.49
   4-amino-2-methyl-5-(phosphooxymethyl)pyrimidine + H(+) + ADP ⇌ 4-amino-5-hydroxymethyl-2-methylpyrimidine + ATP  (generic compartment 1)
   Genes: Os12g0192500;LOC_Os12g09000;OsJ_35490
   Rhea 23096, 23097; KEGG R03471; MetaNetX MNXR188235

14. mnxr188445, EC 2.1.2.11
   (6R)-5,10-methylene-5,6,7,8-tetrahydrofolate + 3-methyl-2-oxobutanoate + H2O ⇌ (6S)-5,6,7,8-tetrahydrofolate + 2-dehydropantoate  (generic compartment 1)
   Genes: KPHMT1;PANB1;Os01g0225400;LOC_Os01g12560;P0443E07.6;P0492F05.15 or KPHMT2;PANB2;Os01g0225500;LOC_Os01g12570;P0443E07.7;P0492F05.16
   Rhea 11824, 11825; KEGG R01226; MetaNetX MNXR188445

15. mnxr188515, EC 2.4.2.19
   5-phospho-alpha-D-ribose 1-diphosphate + 2 H(+) + quinolinate ⇌ nicotinate beta-D-ribonucleotide + diphosphate + CO2  (generic compartment 1)
   Genes: Os09g0553600;LOC_Os09g38060;OsJ_30273
   Rhea 12733, 12734; KEGG R03348; MetaNetX MNXR188515

16. mnxr188922, EC 2.5.1.3
   4-amino-2-methyl-5-(diphosphooxymethyl)pyrimidine + H(+) + 4-methyl-5-(2-phosphooxyethyl)-thiazole ⇌ diphosphate + thiamine phosphate  (generic compartment 1)
   Genes: Os12g0192500;LOC_Os12g09000;OsJ_35490
   Rhea 22328, 22329; KEGG R03223; MetaNetX MNXR188922

17. mnxr190944, EC 2.7.1.24
   3'-dephospho-CoA + ATP ⇌ H(+) + ADP + CoA  (generic compartment 1)
   Genes: Os01g0360600;P0460H02.10
   Rhea 18245, 18246; KEGG R00130; MetaNetX MNXR190944

18. mnxr95440, EC 2.6.1.85, 6.3.5.8
   4-amino-4-deoxychorismate + L-glutamate ⇌ chorismate + L-glutamine  (generic compartment 1)
   Genes: ADCS;Os06g0699700;LOC_Os06g48620;P0468G03.14
   Rhea 11672, 11673; KEGG R01716; MetaNetX MNXR95440

19. mnxr96880, EC 1.3.3.3
   2 CO2 + protoporphyrinogen IX + 2 H2O ⇌ 2 H(+) + O2 + coproporphyrinogen III  (generic compartment 1)
   Genes: CPX;Os04g0610800;LOC_Os04g52130;OSJNBa0085I10.14
   Rhea 18257, 18258; KEGG R03220; MetaNetX MNXR96880

20. mnxr105140, EC 4.1.1.37
   4 CO2 + coproporphyrinogen III ⇌ 4 H(+) + uroporphyrinogen III  (generic compartment 1)
   Genes: Os01g0622300;LOC_Os01g43390;OsJ_02650;P0501G01.7 or Os03g0337600;LOC_Os03g21900;OsJ_10762
   Rhea 19865, 19866; KEGG R03197; MetaNetX MNXR105140

21. mnxr105139, EC 4.2.1.75
   uroporphyrinogen III + H2O ⇌ hydroxymethylbilane  (generic compartment 1)
   Genes: UROS;HEMD;Os03g0186100;LOC_Os03g08730
   Rhea 18965, 18966; KEGG R03165; MetaNetX MNXR105139

22. mnxr100658, EC 2.5.1.61, 4.3.1.8
   hydroxymethylbilane + 4 NH4(+) ⇌ 4 porphobilinogen + H2O  (generic compartment 1)
   Genes: HEMC;Os02g0168800;LOC_Os02g07230;OsJ_05540;P0669G09.15-1;P0669G09.15-2
   Rhea 13185, 13186; KEGG R00084; MetaNetX MNXR100658

23. mnxr103095, EC 4.2.1.24
   H(+) + porphobilinogen + 2 H2O ⇌ 2 5-aminolevulinate  (generic compartment 1)
   Genes: HEMB;Os06g0704600;LOC_Os06g49110;OsJ_22561;P0018H04.2
   Rhea 24064, 24065; KEGG R00036; MetaNetX MNXR103095

24. mnxr99850, EC 5.4.3.8
   (S)-4-amino-5-oxopentanoate ⇌ 5-aminolevulinate  (generic compartment 1)
   Genes: GSA;Os08g0532200;LOC_Os08g41990;OsJ_28060;P0702E04.16
   Rhea 14265, 14266; KEGG R02272; MetaNetX MNXR99850

25. mnxr97180, EC 6.3.3.3
   (4R,5S)-dethiobiotin + 3 H(+) + ADP + phosphate ⇌ (7R,8S)-7,8-diammoniononanoate + CO2 + ATP  (generic compartment 1)
   Genes: BIO3-BIO1;BIO1;BIO3;Os08g0245400;LOC_Os08g14770;OJ1033_B09.17;OsJ_26590
   Rhea 15805, 15806; KEGG R03182; MetaNetX MNXR97180

26. mnxr99471, EC 4.99.1.1
   protoporphyrin IX + Fe(2+) ⇌ 2 H(+) + heme b  (generic compartment 1)
   Genes: Os09g0297000;LOC_Os09g12560;P0592C05.24 or Os05g0361200;LOC_Os05g29760;P0530H10.9;P0692D12.2
   Rhea 22584, 22585; KEGG R00310; MetaNetX MNXR99471

Genes: HEMC;Os02g0168800;LOC_Os02g07230;OsJ_05540;P0669G09.15-1;P0669G09.15-2, Os01g0957000;LOC_Os01g72690;OJ1294_F06.11, Os11g0191400;LOC_Os11g08670, Os05g0388400;LOC_Os05g32210;OSJNBa0073E05.16, PANC;Os03g0851800;LOC_Os03g63490;OSJNBa0015N08.21, Os06g0207000;LOC_Os06g09910;P0529B09.16, Os09g0533100;LOC_Os09g36270;OJ1112_E07.4;P0515E01.23, HEMB;Os06g0704600;LOC_Os06g49110;OsJ_22561;P0018H04.2, HAL3;Os06g0199500;LOC_Os06g09910;B1172G12.27-1;OJ1147_D11.5-1;OsJ_20467, Os12g0290150;LOC_Os12g19304, UROS;HEMD;Os03g0186100;LOC_Os03g08730, Os01g0622300;LOC_Os01g43390;OsJ_02650;P0501G01.7, Os03g0337600;LOC_Os03g21900;OsJ_10762, Os02g0815500;LOC_Os02g57040;OsJ_008550;P0643F09.4, ISPE;Os01g0802100;LOC_Os01g58790;OsJ_01815;P0003D09.29, DXR;Os01g0106900;LOC_Os01g01710;OsJ_00058;P0005A05.24;P0482C06.2, CRSH1;RELA2;Os05g0161200;LOC_Os05g06890;OsJ_17215;OSJNBa0034O12.15, CRSH2;Os05g0161500;LOC_Os05g06920;OSJNBa0034O12.17, CRSH3;Os05g0161800;LOC_Os05g06940;OSJNBb0099P06.1, RSH1;Os03g0340900;LOC_Os03g22160;OsJ_10786, RSH2;Os08g0457600;LOC_Os08g35620;OsJ_27564;P0493A04.9, RSH3;Os09g0442600;LOC_Os09g27050;P0046G12.25, Os12g0192500;LOC_Os12g09000;OsJ_35490, KPHMT1;PANB1;Os01g0225400;LOC_Os01g12560;P0443E07.6;P0492F05.15, KPHMT2;PANB2;Os01g0225500;LOC_Os01g12570;P0443E07.7;P0492F05.16, Os09g0553600;LOC_Os09g38060;OsJ_30273, Os02g0575200;LOC_Os02g36550;OsJ_07236;P0703B01.18, Os08g0176100;LOC_Os08g07880;OJ1134_B10.16;OsJ_36371, Os12g0446900;LOC_Os12g26060, Os01g0360600;P0460H02.10, ADCS;Os06g0699700;LOC_Os06g48620;P0468G03.14, Os02g0134400;LOC_Os02g04170;P0585B01.16, CPX;Os04g0610800;LOC_Os04g52130;OSJNBa0085I10.14, BIO3-BIO1;BIO1;BIO3;Os08g0245400;LOC_Os08g14770;OJ1033_B09.17;OsJ_26590, Os09g0297000;LOC_Os09g12560;P0592C05.24, Os05g0361200;LOC_Os05g29760;P0530H10.9;P0692D12.2, GSA;Os08g0532200;LOC_Os08g41990;OsJ_28060;P0702E04.16